One subsystem of iSyp821 (desmondlun/MOST), a genome-scale metabolic model of an organism or community that the file does not name: 9 reactions and 8 genes.

1. 4-amino-4-deoxychorismate pyruvate-lyase, EC 4.1.3.38
   4-amino-4-deoxychorismate -> Pyruvate + H+ + 4-Aminobenzoate  (cytosol)
   Genes: A0380

2. Cyclic pyranopterin phosphate synthase, EC 4.1.99.18
   GTP + H2O -> Precursor Z + Diphosphate  (cytosol)
   Genes: A1361 and A0565 and A2292

3. Methionyl-tRNA formyltransferase, EC 2.1.2.9
   L-Methionyl-tRNA (Met) + 10-Formyltetrahydrofolate <-> 5,6,7,8-Tetrahydrofolate + N-Formylmethionyl-tRNA  (cytosol)
   Genes: A1653

4. S-aminomethyldihydrolipoylprotein:(6S)-tetrahydrofolate
   5,6,7,8-Tetrahydrofolate + S-Aminomethyldihydrolipoylprotein -> Ammonium + 5,10-Methylenetetrahydrofolate + Dihydrolipolprotein  (cytosol)
   Genes: A1703

5. GTP 7,8-8,9-dihydrolase, EC 3.5.4.16
   H2O + GTP -> Formate + H+ + 2-Amino-4-hydroxy-6-(erythro-1,2,3-trihydroxypropyl)dihydropteridine triphosphate  (cytosol)
   Genes: G0128 or A2444

6. 2-Amino-4-hydroxy-6-(erythro-1,2,3-trihydroxypropyl)
   H2O + 2-Amino-4-hydroxy-6-(erythro-1,2,3-trihydroxypropyl)dihydropteridine triphosphate <-> 2,5-Diamino-6-(5'-triphosphoryl-3',4'-trihydroxy-2'-oxopentyl)- amino-4-oxopyrimidine  (cytosol)
   Genes: G0128 or A2444

7. GTP 7,8-8,9-dihydrolase
   H2O + GTP -> H+ + Formamidopyrimidine nucleoside triphosphate  (cytosol)
   Genes: G0128 or A2444

8. Formamidopyrimidine nucleoside triphosphate 7,8-8,9-dihydrolase
   H2O + Formamidopyrimidine nucleoside triphosphate -> Formate + H+ + 2,5-Diaminopyrimidine nucleoside triphosphate  (cytosol)
   Genes: G0128 or A2444

9. GTP 7,8-8,9-dihydrolase
   2,5-Diaminopyrimidine nucleoside triphosphate -> 2,5-Diamino-6-(5'-triphosphoryl-3',4'-trihydroxy-2'-oxopentyl)- amino-4-oxopyrimidine  (cytosol)
   Genes: G0128 or A2444

Subsystem: Folate Biosynthesis